2702.333 (emmamglass/bacterialvaginosis_interactions): Starch and sucrose metabolism
Organism: Gardnerella vaginalis
10 reactions and 16 genes.
The model file names no subsystems; reactions are grouped by the subsystem or pathway that their identifiers have in BiGG, VMH, KEGG or MetaCyc, so a group may be only a fragment of its pathway.
Identifiers like gva:HMPREF0424_0251 are KEGG genes, often of other species, which seem to stand in for this genome's matching genes.

- Glucose-1-phosphate + Amylose ⇌ Starch + Phosphate in the cytosol. 1,4-alpha-D-Glucan:orthophosphate alpha-D-glucosyltransferase (EC 2.4.1.1), encoded by gva:HMPREF0424_0251 or gva:HMPREF0424_0610 or gva:HMPREF0424_1298 or gvh:HMPREF9231_0306 or gva:HMPREF0424_0023 or gva:HMPREF0424_1299 or gvg:HMPREF0421_21227 or thf:MA03_05655.
- D-Glucoside + H2O ⇌ D-Glucose + ROH in the cytosol. D-Glucoside glucohydrolase (EC 3.2.1.21), encoded by noa:BKM31_32915 or now:GBF35_11770.
- H2O + Amylotriose ⇌ D-Glucose + Maltose in the cytosol. Maltodextrin glucosidase (maltotriose) (EC 2.4.1.8, 3.2.1.20), no gene assigned.
- Maltose ⇌ TRHL in the cytosol. Maltose alpha-D-glucosylmutase (EC 5.4.99.16), encoded by gva:HMPREF0424_1294.
- H2O + Maltose ⇌ 2 ALPHA-D-GLUCOSE in the cytosol. maltose glucohydrolase (EC 3.2.1.20), encoded by gwc:GWCH70_0704.
- Brachiose + H2O ⇌ beta-D-Glucose + ALPHA-D-GLUCOSE in the cytosol. Isomaltose 6-alpha-D-glucanohydrolase (EC 3.2.1.10), encoded by gva:HMPREF0424_1332.
- CELB + H2O ⇌ 2 beta-D-Glucose in the cytosol. Cellobiose Glucohydrolase (EC 3.2.1.21), encoded by noa:BKM31_32915 or now:GBF35_11770.
- H2O + Sucrose ⇌ FRUCTOSE + ALPHA-D-GLUCOSE in the cytosol. R06088 (EC 3.2.1.20, 3.2.1.26, 3.2.1.48), encoded by gwc:GWCH70_0704.
- ATP + FRUCTOSE ⇌ ADP + H+ + 6-O-phosphonato-beta-D-fructofuranose in the cytosol. Hexokinase (EC 2.7.1.1, 2.7.1.4), encoded by gva:HMPREF0424_0462.
- beta-D-Glucose 1-phosphate ⇌ beta-D-Glucose 6-phosphate in the cytosol. beta-D-Glucose 1-phosphate 1,6-phosphomutase (EC 5.4.2.6), encoded by ten:LPB136_00685 or osp:Odosp_1467.

Genes: gva:HMPREF0424_0251, gva:HMPREF0424_0610, gva:HMPREF0424_1298, gvh:HMPREF9231_0306, gva:HMPREF0424_0023, gva:HMPREF0424_1299, gvg:HMPREF0421_21227, thf:MA03_05655, noa:BKM31_32915, now:GBF35_11770, ten:LPB136_00685, osp:Odosp_1467, gva:HMPREF0424_1332, gva:HMPREF0424_1294, gwc:GWCH70_0704, gva:HMPREF0424_0462